outputD (diCenzo-GC/Tn-Core): Valine, leucine and isoleucine degradation
Organism: an organism or community that the file does not name
4 reactions and 2 genes.
The model file names no subsystems; reactions are grouped by the subsystem or pathway that their identifiers have in BiGG, VMH, KEGG or MetaCyc, so a group may be only a fragment of its pathway.

1. L-Leucine:2-oxoglutarate aminotransferase (rxn00806_c0), EC 2.6.1.42, 2.6.1.6, 2.6.1.67
   2-Oxoglutarate + L-Leucine <-> L-Glutamate + 4MOP  (cytosol)
   Genes: smc00042

2. L-Isoleucine:2-oxoglutarate aminotransferase (rxn01575_c0), EC 2.6.1.42
   2-Oxoglutarate + L-Isoleucine <-> L-Glutamate + 3MOP  (cytosol)
   Genes: smc00042

3. L-Valine:2-oxoglutarate aminotransferase (rxn00903_c0), EC 2.6.1.42, 2.6.1.6
   L-Valine + 2-Oxoglutarate <-> 3-Methyl-2-oxobutanoate + L-Glutamate  (cytosol)
   Genes: smc00042

4. L-Alanine:3-oxopropanoate aminotransferase (rxn02925b_c0), EC 2.6.1.18
   L-Alanine + 3-Oxo-2-methylpropanoate <-> Pyruvate + 3-Aminoisobutanoate  (cytosol)
   Genes: smc01534

Genes: smc00042, smc01534